SRR9222445.asm1 (Gibbons-Lab/2021_microbiome_course_data): Purine metabolism
Organism: an organism or community that the file does not name
11 reactions and 9 genes.
The model file names no subsystems; reactions are grouped by the subsystem or pathway that their identifiers have in BiGG, VMH, KEGG or MetaCyc, so a group may be only a fragment of its pathway.

1. DGTP:pyruvate 2-O-phosphotransferase, cytosol (AGPOP), EC 2.7.1.40
   DGDP + H+ + Phosphoenolpyruvate → DGTP + Pyruvate  (cytosol)
   Genes: k141_1098_34 or k141_359_162 or k141_776_229
   Rhea 30791, 30792; KEGG R01858; MetaNetX MNXR95613

2. ANTDR
   ATP + Reduced FMN → DATP + FMN C17H19N4O9P + H2O  (cytosol)
   Genes: k141_359_142

3. AP3S
   ADP + ATP + 4 H+ → P1,P3-Bis(5-adenosyl) triphosphate + Diphosphate  (cytosol)
   Genes: k141_1062_50

4. TPHAP
   H2O + P1,P3-Bis(5-adenosyl) triphosphate → ADP + AMP + 5 H+  (cytosol)

5. Deoxyguanosine kinase (DGNSK), EC 2.7.1.113, 2.7.1.145, 2.7.1.74
   ATP + Deoxyguanosine → ADP + DGMP + H+  (cytosol)
   Genes: k141_830_190
   Rhea 19201, 19202; KEGG R01967; MetaNetX MNXR97323

6. GDPDPKE
   ATP + GTP + 6 H+ → AMP + PppGpp  (cytosol)
   Genes: k141_830_188

7. GDTPR
   H2O + PppGpp → 8 H+ + Phosphate + Guanosine 3',5'-bis(diphosphate)  (cytosol)
   Genes: k141_776_402

8. PPGPPDPE
   H2O + PppGpp → GTP + 7 H+ + Diphosphate  (cytosol)
   Genes: k141_830_188

9. Nucleoside diphosphate kinase  ATPIDP (NDPK9), EC 2.7.4.6
   ATP + IDP ⇌ ADP + ITP  (cytosol)
   Genes: k141_224_122
   Rhea 30347, 30348; KEGG R00722; MetaNetX MNXR101941

10. RNTR2_2
   Reduced FMN + GTP → DGTP + FMN C17H19N4O9P + H2O  (cytosol)
   Genes: k141_359_142

11. DATP:pyruvate O2-phosphotransferase Purine metabolism EC:2.7.1.40 (r0280)
   DADP + H+ + Phosphoenolpyruvate → DATP + Pyruvate  (cytosol)
   Genes: k141_776_229
   Rhea 30727, 30728; KEGG R01138; MetaNetX MNXR97145

Genes: k141_1098_34, k141_359_162, k141_776_229, k141_359_142, k141_1062_50, k141_830_190, k141_830_188, k141_776_402, k141_224_122